Cholesterol metabolism in Enterococcus faecalis ERV62
Subsystem of AGORA2 Enterococcus faecalis ERV62, a genome-scale metabolic model of Enterococcus faecalis ERV62, version 2.01. It holds 5 reactions and 6 genes.

1. Dimethylallyltranstransferase, EC 2.5.1.1
   Dimethylallyl diphosphate + Isopentenyl diphosphate => Geranyl diphosphate + Diphosphate  (cytosol)
   Genes: HMPREF1335_RS10855 and unknown genes

2. Geranyltranstransferase, EC 2.5.1.10
   Geranyl diphosphate + Isopentenyl diphosphate => Farnesyl diphosphate + Diphosphate  (cytosol)
   Genes: (HMPREF1335_RS10855 and unknown genes or HMPREF1335_RS10855

3. Farnesyltranstransferase, EC 2.5.1.29
   Farnesyl diphosphate + Isopentenyl diphosphate => 2-trans,6-trans,10-trans-geranylgeranyl diphosphate(3-) + Diphosphate  (cytosol)
   Genes: (HMPREF1335_RS13505 or HMPREF1335_RS18165) or HMPREF1335_RS13500

4. Farnesyltranstransferase (Trans, Trans, Cis-Geranylgeranyl Diphosphate-Generating), EC 2.5.1.-
   Farnesyl diphosphate + Isopentenyl diphosphate => Diphosphate + trans,trans,cis-Geranylgeranyl diphosphate  (cytosol)
   Genes: HMPREF1335_RS05010

5. Squalene epoxidase (nad[c])
   H+ + NADH + O2 + squalene => (S)-2,3-epoxysqualene + H2O + NAD+  (cytosol)
   Genes: WP_002383705.1

Genes: HMPREF1335_RS10855, HMPREF1335_RS13505, HMPREF1335_RS18165, HMPREF1335_RS13500, HMPREF1335_RS05010, WP_002383705.1